bin_151 (hariszaf/microbetag): Biotin metabolism
Organism: an organism or community that the file does not name
5 reactions and 1 gene.
The model file names no subsystems; reactions are grouped by the subsystem or pathway that their identifiers have in BiGG, VMH, KEGG or MetaCyc, so a group may be only a fragment of its pathway.

1. Biotin:CoA ligase (AMP-forming) (rxn00792_c0), EC 6.2.1.11, 6.3.4.10, 6.3.4.11
   BIOT + ATP -> PPi + Biotinyl-5-AMP  (cytosol)
   Genes: bin_151.peg.820

2. Biotinyl-5'-AMP:apo-[carboxylase] ligase (AMP-forming) (rxn06864_c0), EC 6.3.4.10, 6.3.4.11, 6.3.4.15
   Biotinyl-5-AMP + Apo-[carboxylase] <-> AMP + H+ + Holo-[carboxylase]  (cytosol)
   Genes: bin_151.peg.820

3. pimelyl-[acyl-carrier protein] methyl ester hydrolase (rxn16573_c0), EC 3.1.1.85
   O-[S-(6-methoxycarbonylhexanoyl)pantetheine-4'-phosphoryl]-L-serine(1-) residue + H2O -> 7-Hydroxy-7-oxoheptanoyl-[acyl-carrier protein] + Methanol  (cytosol)

4. RXN-11484 (rxn21864_c0), EC 2.3.1.47
   L-Alanine + H+ + 7-Hydroxy-7-oxoheptanoyl-[acyl-carrier protein] -> CO2 + 8-Amino-7-oxononanoate + ACP  (cytosol)

5. S-Adenosyl-L-methionine:8-amino-7-oxononanoate aminotransferase (rxn02312_c0), EC 2.6.1.62
   8-Amino-7-oxononanoate + S-Adenosyl-L-methionine -> 7-8-Diaminononanoate + S-Adenosyl-4-methylthio-2-oxobutanoate  (cytosol)